menaquinol-11 biosynthesis in an organism or community that the file does not name
Subsystem of B_fragilis_NCTC9343 (cumbof/muODE), a genome-scale metabolic model of an organism or community that the file does not name. It holds 3 reactions and 1 gene.

reaction | equation | compartment | EC | gene rule | PMID
rxn04674 | S-Adenosyl-L-methionine + Demethylphylloquinone => H+ + S-Adenosyl-homocysteine + Vitamin K1 | cytosol | 2.1.1.163 | NC_003228_3_799 | -
S-adenosylmethione:2-demthylmenaquinole methyltransferase (menaquinone 8) | S-Adenosyl-L-methionine + 2-Demethylmenaquinol 8 => H+ + S-Adenosyl-homocysteine + Menaquinol 8 | cytosol | 2.1.1.163 | NC_003228_3_799 | -
RXN-9220 | S-Adenosyl-L-methionine + 2-[(2E,6E,10E,14E,18E)-3,7,11,15,19,23-hexamethyltetracosa-2,6,10,14,18,22-hexaen-1-yl]naphthalene-1,4-diol => H+ + S-Adenosyl-homocysteine + Menaquinol6 | cytosol | 2.1.1.163 | NC_003228_3_799 | -